Pathway: 2-Oxocarboxylic acid metabolism - Acinetobacter larvae
KEGG pathway ala01210
Organism: Acinetobacter larvae (Prokaryotes > Bacteria > other Gammaproteobacteria > Acinetobacter)
The steps and any description are KEGG's general ones. This genome's genes are matched to them by orthology.
Class: Pathway map

Valine/isoleucine biosynthesis, pyruvate => valine / 2-oxobutanoate => isoleucine (module M00019, complete in this genome):
(1) Pyruvate => (S)-2-Acetolactate. (S)-2-Acetolactate + CO2 <=> 2 Pyruvate (R00226, EC 2.2.1.6). Catalysed by acetolactate synthase I/II/III large subunit: BFG52_11165, BFG52_13200; acetolactate synthase I/III small subunit: BFG52_13195.
(2) (S)-2-Acetolactate <=> 3-Hydroxy-3-methyl-2-oxobutanoic acid (R05071, EC 1.1.1.86). Catalysed by ketol-acid reductoisomerase: BFG52_13190.
(3) 3-Hydroxy-3-methyl-2-oxobutanoic acid => (R)-2,3-Dihydroxy-3-methylbutanoate. (R)-2,3-Dihydroxy-3-methylbutanoate + NADP+ <=> 3-Hydroxy-3-methyl-2-oxobutanoic acid + NADPH + H+ (R04440, EC 1.1.1.86). Catalysed by ketol-acid reductoisomerase: BFG52_13190.
  Alternative to steps 2-3: (S)-2-Acetolactate => (R)-2,3-Dihydroxy-3-methylbutanoate. (R)-2,3-Dihydroxy-3-methylbutanoate + NADP+ <=> (S)-2-Acetolactate + NADPH + H+ (R04439, EC 1.1.1.86). Catalysed by ketol-acid reductoisomerase: BFG52_13190.
(4) (R)-2,3-Dihydroxy-3-methylbutanoate => 3-Methyl-2-oxobutanoic acid. (R)-2,3-Dihydroxy-3-methylbutanoate <=> 3-Methyl-2-oxobutanoic acid + H2O (R04441, EC 4.2.1.9). Catalysed by dihydroxy-acid dehydratase: BFG52_00175.
(5) 3-Methyl-2-oxobutanoic acid <=> L-Valine. L-Valine + 2-Oxoglutarate <=> 3-Methyl-2-oxobutanoic acid + L-Glutamate (R01214, EC 2.6.1.42). Catalysed by branched-chain amino acid aminotransferase: BFG52_03215.
(6) New starting compound: 2-Oxobutanoate => (S)-2-Aceto-2-hydroxybutanoate. Pyruvate + 2-Oxobutanoate <=> (S)-2-Aceto-2-hydroxybutanoate + CO2 (R08648, EC 2.2.1.6). Catalysed by acetolactate synthase I/II/III large subunit: BFG52_11165, BFG52_13200; acetolactate synthase I/III small subunit: BFG52_13195.
(7) (S)-2-Aceto-2-hydroxybutanoate <=> (R)-3-Hydroxy-3-methyl-2-oxopentanoate (R05069, EC 1.1.1.86). Catalysed by ketol-acid reductoisomerase: BFG52_13190.
(8) (R)-3-Hydroxy-3-methyl-2-oxopentanoate => (R)-2,3-Dihydroxy-3-methylpentanoate. (R)-2,3-Dihydroxy-3-methylpentanoate + NADP+ <=> (R)-3-Hydroxy-3-methyl-2-oxopentanoate + NADPH + H+ (R05068, EC 1.1.1.86). Catalysed by ketol-acid reductoisomerase: BFG52_13190.
(9) (R)-2,3-Dihydroxy-3-methylpentanoate => (S)-3-Methyl-2-oxopentanoic acid. (R)-2,3-Dihydroxy-3-methylpentanoate <=> (S)-3-Methyl-2-oxopentanoic acid + H2O (R05070, EC 4.2.1.9). Catalysed by dihydroxy-acid dehydratase: BFG52_00175.
(10) (S)-3-Methyl-2-oxopentanoic acid <=> L-Isoleucine. L-Isoleucine + 2-Oxoglutarate <=> (S)-3-Methyl-2-oxopentanoic acid + L-Glutamate (R02199, EC 2.6.1.42). Catalysed by branched-chain amino acid aminotransferase: BFG52_03215.

Citrate cycle, first carbon oxidation, oxaloacetate => 2-oxoglutarate (module M00010, complete in this genome):
(1) Oxaloacetate + Acetyl-CoA => Citrate. Citrate + CoA <=> Acetyl-CoA + H2O + Oxaloacetate (R00351, EC 2.3.3.1, 2.3.3.5). Catalysed by citrate synthase: BFG52_05100; 2-methylcitrate synthase: BFG52_10050.
(2) Citrate => Isocitrate. Citrate <=> cis-Aconitate + H2O (R01325, EC 4.2.1.3). Catalysed by aconitate hydratase 2 / 2-methylisocitrate dehydratase: BFG52_09345; aconitate hydratase A / 2-methylisocitrate dehydratase: BFG52_13740. Then: Isocitrate <=> cis-Aconitate + H2O (R01900, EC 4.2.1.3). Catalysed by aconitate hydratase 2 / 2-methylisocitrate dehydratase: BFG52_09345; aconitate hydratase A / 2-methylisocitrate dehydratase: BFG52_13740. Alternatively: Citrate <=> Isocitrate (R01324, EC 4.2.1.3). Catalysed by aconitate hydratase 2 / 2-methylisocitrate dehydratase: BFG52_09345; aconitate hydratase A / 2-methylisocitrate dehydratase: BFG52_13740.
(3) Isocitrate => 2-Oxoglutarate. Isocitrate + NADP+ <=> Oxalosuccinate + NADPH + H+ (R01899, EC 1.1.1.42). Catalysed by isocitrate dehydrogenase: BFG52_09600, BFG52_10860. Then: Oxalosuccinate <=> 2-Oxoglutarate + CO2 (R00268, EC 1.1.1.42). Catalysed by isocitrate dehydrogenase: BFG52_09600, BFG52_10860. Alternatively: Isocitrate + NADP+ <=> 2-Oxoglutarate + CO2 + NADPH + H+ (R00267, EC 1.1.1.42). Catalysed by isocitrate dehydrogenase: BFG52_09600, BFG52_10860.

Ornithine biosynthesis, glutamate => ornithine (module M00028, complete in this genome):
(1) L-Glutamate => N-Acetyl-L-glutamate. Acetyl-CoA + L-Glutamate <=> CoA + N-Acetyl-L-glutamate (R00259, EC 2.3.1.1). Catalysed by glutamate N-acetyltransferase / amino-acid N-acetyltransferase: BFG52_13475; amino-acid N-acetyltransferase: BFG52_00435.
(2) N-Acetyl-L-glutamate => N-Acetyl-L-glutamate 5-phosphate. ATP + N-Acetyl-L-glutamate <=> ADP + N-Acetyl-L-glutamate 5-phosphate (R02649, EC 2.7.2.8). Catalysed by acetylglutamate kinase: BFG52_12510.
(3) N-Acetyl-L-glutamate 5-phosphate => N-Acetyl-L-glutamate 5-semialdehyde. N-Acetyl-L-glutamate 5-semialdehyde + Orthophosphate + NADP+ <=> N-Acetyl-L-glutamate 5-phosphate + NADPH + H+ (R03443, EC 1.2.1.38). Catalysed by N-acetyl-gamma-glutamyl-phosphate reductase: BFG52_10090.
(4) N-Acetyl-L-glutamate 5-semialdehyde => N-Acetylornithine. N-Acetylornithine + 2-Oxoglutarate <=> N-Acetyl-L-glutamate 5-semialdehyde + L-Glutamate (R02283, EC 2.6.1.11). Catalysed by acetylornithine/N-succinyldiaminopimelate aminotransferase: BFG52_11850, BFG52_16295.
(5) N-Acetylornithine => L-Ornithine. N-Acetylornithine + L-Glutamate <=> L-Ornithine + N-Acetyl-L-glutamate (R02282, EC 2.3.1.35). Catalysed by glutamate N-acetyltransferase / amino-acid N-acetyltransferase: BFG52_13475.

Leucine biosynthesis, 2-oxoisovalerate => 2-oxoisocaproate (module M00432, complete in this genome):
(1) 3-Methyl-2-oxobutanoic acid + Acetyl-CoA => alpha-Isopropylmalate. alpha-Isopropylmalate + CoA <=> Acetyl-CoA + 3-Methyl-2-oxobutanoic acid + H2O (R01213, EC 2.3.3.13). Catalysed by 2-isopropylmalate synthase: BFG52_14015, BFG52_14320.
(2) alpha-Isopropylmalate => (2R,3S)-3-Isopropylmalate. alpha-Isopropylmalate <=> 2-Isopropylmaleate + H2O (R03968, EC 4.2.1.33). Catalysed by 3-isopropylmalate/(R)-2-methylmalate dehydratase large subunit: BFG52_01765; 3-isopropylmalate/(R)-2-methylmalate dehydratase small subunit: BFG52_01770. Then: (2R,3S)-3-Isopropylmalate <=> 2-Isopropylmaleate + H2O (R04001, EC 4.2.1.33). Catalysed by 3-isopropylmalate/(R)-2-methylmalate dehydratase large subunit: BFG52_01765; 3-isopropylmalate/(R)-2-methylmalate dehydratase small subunit: BFG52_01770.
(3) (2R,3S)-3-Isopropylmalate => 4-Methyl-2-oxopentanoate. (2R,3S)-3-Isopropylmalate + NAD+ <=> (2S)-2-Isopropyl-3-oxosuccinate + NADH + H+ (R04426, EC 1.1.1.85). Catalysed by 3-isopropylmalate dehydrogenase: BFG52_01780. Then: 4-Methyl-2-oxopentanoate + CO2 <=> (2S)-2-Isopropyl-3-oxosuccinate (R01652). Non-enzymatic.

Ectoine biosynthesis, aspartate => ectoine (module M00033, partly present):
(1) L-Aspartate => 4-Phospho-L-aspartate. ATP + L-Aspartate <=> ADP + 4-Phospho-L-aspartate (R00480, EC 2.7.2.4). Catalysed by aspartate kinase: BFG52_11500.
(2) 4-Phospho-L-aspartate => L-Aspartate 4-semialdehyde. L-Aspartate 4-semialdehyde + Orthophosphate + NADP+ <=> 4-Phospho-L-aspartate + NADPH + H+ (R02291, EC 1.2.1.11). Catalysed by aspartate-semialdehyde dehydrogenase: BFG52_01805.
(3) L-Aspartate 4-semialdehyde => L-2,4-Diaminobutanoate. L-Glutamate + L-Aspartate 4-semialdehyde <=> 2-Oxoglutarate + L-2,4-Diaminobutanoate (R06977, EC 2.6.1.76). Catalysed by diaminobutyrate-2-oxoglutarate transaminase: BFG52_11955.
(4) L-2,4-Diaminobutanoate => N(gamma)-Acetyldiaminobutyrate. Reaction R06978. No gene is listed for this step.
(5) N(gamma)-Acetyldiaminobutyrate => Ectoine. Reaction R06979. No gene is listed for this step.

Isoleucine biosynthesis, pyruvate => 2-oxobutanoate (module M00535, partly present):
(1) Pyruvate => (R)-2-Methylmalate. Reaction R07399. No gene is listed for this step.
(2) (R)-2-Methylmalate => 2-Methylmaleate. (R)-2-Methylmalate <=> 2-Methylmaleate + H2O (R03896, EC 4.2.1.35). Catalysed by 3-isopropylmalate/(R)-2-methylmalate dehydratase large subunit: BFG52_01765; 3-isopropylmalate/(R)-2-methylmalate dehydratase small subunit: BFG52_01770.
(3) 2-Methylmaleate => D-erythro-3-Methylmalate. 2-Methylmaleate + H2O <=> D-erythro-3-Methylmalate (R03898, EC 4.2.1.35). Catalysed by 3-isopropylmalate/(R)-2-methylmalate dehydratase large subunit: BFG52_01765; 3-isopropylmalate/(R)-2-methylmalate dehydratase small subunit: BFG52_01770.
(4) D-erythro-3-Methylmalate => 2-Oxobutanoate. 2-Oxobutanoate + CO2 + NADH + H+ <=> D-erythro-3-Methylmalate + NAD+ (R00994, EC 1.1.1.85). Catalysed by 3-isopropylmalate dehydrogenase: BFG52_01780.

Further reactions:
  2-Oxoglutarate <=> L-Glutamate. L-Alanine + 2-Oxoglutarate <=> Pyruvate + L-Glutamate (R00258, EC 2.6.1.2). Catalysed by alanine-synthesizing transaminase: BFG52_08880.
  Links 2-Oxoglutarate + L-Phenylalanine and L-Glutamate + Phenylpyruvate. L-Phenylalanine + 2-Oxoglutarate <=> Phenylpyruvate + L-Glutamate (R00694, EC 2.6.1.1). Catalysed by aspartate aminotransferase: BFG52_09940.
  Links 2-Oxoglutarate + L-Tyrosine and L-Glutamate + 3-(4-Hydroxyphenyl)pyruvate. L-Tyrosine + 2-Oxoglutarate <=> 3-(4-Hydroxyphenyl)pyruvate + L-Glutamate (R00734, EC 2.6.1.1). Catalysed by aspartate aminotransferase: BFG52_09940.
  2-Oxoglutarate => Succinyl-CoA. 2-Oxoglutarate + CoA + NAD+ <=> Succinyl-CoA + CO2 + NADH + H+ (R08549, EC 1.2.1.105). Catalysed by 2-oxoglutarate dehydrogenase E1 component: BFG52_05125; dihydrolipoyl dehydrogenase: BFG52_00685, BFG52_04950, BFG52_05135, BFG52_12750; 2-oxoglutarate dehydrogenase E2 component (dihydrolipoamide succinyltransferase): BFG52_05130.
  2-Oxoadipate => Glutaryl-CoA. 2-Oxoadipate + CoA + NAD+ <=> Glutaryl-CoA + CO2 + NADH + H+ (R01933, EC 1.2.1.-). Catalysed by dihydrolipoyl dehydrogenase: BFG52_00685, BFG52_04950, BFG52_05135, BFG52_12750; 2-oxoglutarate dehydrogenase E2 component (dihydrolipoamide succinyltransferase): BFG52_05130.
  Pyruvate => Acetyl-CoA. Pyruvate + CoA + NAD+ <=> Acetyl-CoA + CO2 + NADH + H+ (R00209, EC 1.2.1.104). Catalysed by pyruvate dehydrogenase E1 component: BFG52_15715; dihydrolipoyl dehydrogenase: BFG52_00685, BFG52_04950, BFG52_05135, BFG52_12750; pyruvate dehydrogenase E2 component (dihydrolipoyllysine-residue acetyltransferase): BFG52_00680, BFG52_04945, BFG52_15710.
  3-Methyl-2-oxobutanoic acid => 2-Methylpropanoyl-CoA. 3-Methyl-2-oxobutanoic acid + CoA + NAD+ <=> 2-Methylpropanoyl-CoA + CO2 + NADH + H+ (R01210, EC 1.2.1.25). Catalysed by dihydrolipoyl dehydrogenase: BFG52_00685, BFG52_04950, BFG52_05135, BFG52_12750; 2-oxoisovalerate dehydrogenase E1 component: BFG52_04940.
  2-Oxobutanoate <=> (S)-2-Aminobutanoate. (S)-2-Aminobutanoate + 2-Oxoglutarate <=> 2-Oxobutanoate + L-Glutamate (R10991, EC 2.6.1.42). Catalysed by branched-chain amino acid aminotransferase: BFG52_03215.
  (S)-3-Methyl-2-oxopentanoic acid => (S)-2-Methylbutanoyl-CoA. (S)-3-Methyl-2-oxopentanoic acid + CoA + NAD+ <=> (S)-2-Methylbutanoyl-CoA + CO2 + NADH + H+ (R03171, EC 1.2.1.25). Catalysed by dihydrolipoyl dehydrogenase: BFG52_00685, BFG52_04950, BFG52_05135, BFG52_12750; 2-oxoisovalerate dehydrogenase E1 component: BFG52_04940.
  Oxaloacetate <=> L-Aspartate. L-Aspartate + 2-Oxoglutarate <=> Oxaloacetate + L-Glutamate (R00355, EC 2.6.1.1). Catalysed by aspartate aminotransferase: BFG52_09940.
  alpha-Isopropylmalate => (2R,3S)-3-Isopropylmalate. (2R,3S)-3-Isopropylmalate <=> alpha-Isopropylmalate (R10170, EC 4.2.1.33). Catalysed by 3-isopropylmalate/(R)-2-methylmalate dehydratase large subunit: BFG52_01765; 3-isopropylmalate/(R)-2-methylmalate dehydratase small subunit: BFG52_01770.
  (2R,3S)-3-Isopropylmalate => 4-Methyl-2-oxopentanoate. (2R,3S)-3-Isopropylmalate + NAD+ <=> 4-Methyl-2-oxopentanoate + CO2 + NADH + H+ (R10052, EC 1.1.1.85). Catalysed by 3-isopropylmalate dehydrogenase: BFG52_01780.
  4-Methyl-2-oxopentanoate <=> L-Leucine. L-Leucine + 2-Oxoglutarate <=> 4-Methyl-2-oxopentanoate + L-Glutamate (R01090, EC 2.6.1.42). Catalysed by branched-chain amino acid aminotransferase: BFG52_03215.
  4-Methyl-2-oxopentanoate => 3-Methylbutanoyl-CoA. 4-Methyl-2-oxopentanoate + CoA + NAD+ <=> 3-Methylbutanoyl-CoA + CO2 + NADH + H+ (R01651, EC 1.2.1.25). Catalysed by dihydrolipoyl dehydrogenase: BFG52_00685, BFG52_04950, BFG52_05135, BFG52_12750; 2-oxoisovalerate dehydrogenase E1 component: BFG52_04940.
  2-(2'-Methylthio)ethylmalic acid <=> 3-(2'-Methylthio)ethylmalic acid (R08620, EC 4.2.1.170). Catalysed by 3-isopropylmalate/(R)-2-methylmalate dehydratase large subunit: BFG52_01765.
  Links 2-Oxo-5-methylthiopentanoic acid and Homomethionine. 2-Oxo-5-methylthiopentanoic acid + L-Amino acid <=> Homomethionine + 2-Oxo acid (R08622, EC 2.6.1.-). Catalysed by branched-chain amino acid aminotransferase: BFG52_03215.
  2-(3'-Methylthio)propylmalic acid <=> 3-(3'-Methylthio)propylmalic acid (R08624, EC 4.2.1.170). Catalysed by 3-isopropylmalate/(R)-2-methylmalate dehydratase large subunit: BFG52_01765.
  Links 2-Oxo-6-methylthiohexanoic acid and Dihomomethionine. 2-Oxo-6-methylthiohexanoic acid + L-Amino acid <=> Dihomomethionine + 2-Oxo acid (R08626, EC 2.6.1.-). Catalysed by branched-chain amino acid aminotransferase: BFG52_03215.
  2-(4'-Methylthio)butylmalic acid <=> 3-(4'-Methylthio)butylmalic acid (R08628, EC 4.2.1.170). Catalysed by 3-isopropylmalate/(R)-2-methylmalate dehydratase large subunit: BFG52_01765.
  2-(5'-Methylthio)pentylmalic acid <=> 3-(5'-Methylthio)pentylmalic acid (R08634, EC 4.2.1.170). Catalysed by 3-isopropylmalate/(R)-2-methylmalate dehydratase large subunit: BFG52_01765.
  2-(6'-Methylthio)hexylmalic acid <=> 3-(6'-Methylthio)hexylmalic acid (R08641, EC 4.2.1.170). Catalysed by 3-isopropylmalate/(R)-2-methylmalate dehydratase large subunit: BFG52_01765.
  2-(7'-Methylthio)heptylmalic acid <=> 3-(7'-Methylthio)heptylmalic acid (R08645, EC 4.2.1.170). Catalysed by 3-isopropylmalate/(R)-2-methylmalate dehydratase large subunit: BFG52_01765.

Modules complete in this genome:
  Valine/isoleucine biosynthesis, pyruvate => valine / 2-oxobutanoate => isoleucine (M00019)
  Ornithine biosynthesis, glutamate => ornithine (M00028)
  Citrate cycle, first carbon oxidation, oxaloacetate => 2-oxoglutarate (M00010)
  Citrate cycle, second carbon oxidation, 2-oxoglutarate => oxaloacetate (M00011)
  Leucine biosynthesis, 2-oxoisovalerate => 2-oxoisocaproate (M00432)
  Pyruvate oxidation, pyruvate => acetyl-CoA (M00307)
